One subsystem of C_beijerinckii_791 (DriesClose/Validation-PaRMMoSaHN), a genome-scale metabolic model of an organism or community that the file does not name: 5 reactions and 8 genes.

1. hydrogen-carbonate:L-glutamine amido-ligase (ADP-forming, carbamate-phosphorylating), EC 6.3.5.5, 2.7.2.9
   H2O + 2 ATP + L-Glutamine + H2CO3 => Phosphate + 2 H+ + 2 ADP + L-Glutamate + Carbamoylphosphate  (cytosol)
   Genes: HFBJIN_00190 and HFBJIN_00195

2. N2-succinyl-L-ornithine:2-oxoglutarate 5-aminotransferase, EC 2.6.1.81
   2-Oxoglutarate + N2-Succinyl-L-ornithine <=> L-Glutamate + N-Succinyl-L-glutamate 5-semialdehyde  (cytosol)
   Genes: HFBJIN_10025 or HFBJIN_22345 or HFBJIN_22985 or HFBJIN_25260

3. L-Citrulline:L-aspartate ligase (AMP-forming), EC 6.3.4.5
   ATP + L-Aspartate + Citrulline => PPi + 2 H+ + AMP + L-Argininosuccinate  (cytosol)
   Genes: HFBJIN_22960

4. 2-(Nomega-L-arginino)succinate arginine-lyase (fumarate-forming), EC 4.3.2.1
   L-Argininosuccinate <=> Fumarate + L-Arginine  (cytosol)
   Genes: HFBJIN_22965

5. rxn07456, EC 6.3.5.5, 2.7.2.9
   NH3 + 2 ATP + H2CO3 => Phosphate + 2 H+ + 2 ADP + Carbamoylphosphate  (cytosol)
   Genes: HFBJIN_00190 and HFBJIN_00195

Genes: HFBJIN_00190, HFBJIN_00195, HFBJIN_22965, HFBJIN_22960, HFBJIN_10025, HFBJIN_22345, HFBJIN_22985, HFBJIN_25260

Subsystem: ARGSYN-SUCC-PWY